Citrate cycle (TCA cycle) in an organism or community that the file does not name
Subsystem of AAA028P02_SEED_model (celawson87/reverseEcology), a genome-scale metabolic model of an organism or community that the file does not name. It holds 10 reactions and 7 genes.
The model file names no subsystems; reactions are grouped by the subsystem or pathway that their identifiers have in BiGG, VMH, KEGG or MetaCyc, so a group may be only a fragment of its pathway.

- NADP + Isocitrate <=> H+ + Oxalosuccinate + NADPH in the cytosol_0. Isocitrate:NADP+ oxidoreductase (decarboxylating) (EC 1.1.1.42), encoded by kb|g.261692.CDS.813.
- H+ + Oxalosuccinate => CO2 + 2-Oxoglutarate in the cytosol_0. Oxalosuccinate:NADP+ oxidoreductase (decarboxylating) (EC 1.1.1.42), encoded by kb|g.261692.CDS.813.
- H+ + 2-Oxoglutarate + TPP => 3-Carboxy-1-hydroxypropyl-ThPP + CO2 in the cytosol_0. 2-Oxoglutarate:Thiamin diphosphate 2-oxidoreductase(decarboxylating (EC 1.2.4.2), encoded by kb|g.261692.CDS.344.
- Lipoamide + 3-Carboxy-1-hydroxypropyl-ThPP <=> S-Succinyldihydrolipoamide + TPP in the cytosol_0. 3-Carboxy-1-hydroxypropyl-ThPP:lipoamde (EC 1.2.4.2), encoded by kb|g.261692.CDS.344.
- Dihydrolipoamide + Succinyl-CoA <=> S-Succinyldihydrolipoamide + CoA in the cytosol_0. succinyl-CoA:enzyme N6-(dihydrolipoyl)lysine S-succinyltransferase (EC 2.3.1.61), encoded by kb|g.261692.CDS.344.
- Isocitrate <=> cis-Aconitate + H2O in the cytosol_0. isocitrate hydro-lyase (EC 4.2.1.3), encoded by unknown gene and kb|g.261692.CDS.438.
- Citrate <=> cis-Aconitate + H2O in the cytosol_0. citrate hydro-lyase (EC 4.2.1.3), encoded by unknown gene and kb|g.261692.CDS.438.
- L-Malate <=> H2O + Fumarate in the cytosol_0. (S)-Malate hydro-lyase (EC 4.2.1.2), encoded by kb|g.261692.CDS.324.
- Oxaloacetate + H2O + Acetyl-CoA => Citrate + H+ + CoA in the cytosol_0. Citrate oxaloacetate-lyase ((pro-3S)-CH2COO- -> acetyl-CoA) (EC 2.3.3.1), encoded by kb|g.261692.CDS.373.
- Succinate + ATP + CoA <=> Succinyl-CoA + Phosphate + ADP in the cytosol_0. Succinate:CoA ligase (ADP-forming) (EC 6.2.1.4), encoded by kb|g.261692.CDS.820 and kb|g.261692.CDS.819.

Genes: kb|g.261692.CDS.813, kb|g.261692.CDS.438, kb|g.261692.CDS.344, kb|g.261692.CDS.324, kb|g.261692.CDS.373, kb|g.261692.CDS.820, kb|g.261692.CDS.819